# One carbon pool by folate - Helicobacter pylori UM066
KEGG pathway hpyu00670
Organism: Helicobacter pylori UM066 (Prokaryotes > Bacteria > Campylobacterota > Helicobacter)
Genes are placed on KEGG's reference pathway by orthology. The organism may not use every step.
Class: Metabolism > Metabolism of cofactors and vitamins

C1-unit interconversion, prokaryotes (module M00140, partly present)
Step 1: Tetrahydrofolate <=> 5,10-Methylenetetrahydrofolate. 5,10-Methylenetetrahydrofolate + Glycine + H2O <=> Tetrahydrofolate + L-Serine (R00945, EC 2.1.2.1). Catalysed by glycine hydroxymethyltransferase: glyA (K751_06720).
Step 2: 5,10-Methylenetetrahydrofolate <=> 5,10-Methenyltetrahydrofolate. 5,10-Methylenetetrahydrofolate + NADP+ <=> 5,10-Methenyltetrahydrofolate + NADPH (R01220, EC 1.5.1.5). Catalysed by methylenetetrahydrofolate dehydrogenase (NADP+) / methenyltetrahydrofolate cyclohydrolase: K751_03505.
Step 3: 5,10-Methenyltetrahydrofolate <=> 10-Formyltetrahydrofolate. 5,10-Methenyltetrahydrofolate + H2O <=> 10-Formyltetrahydrofolate + H+ (R01655, EC 3.5.4.9). Catalysed by methylenetetrahydrofolate dehydrogenase (NADP+) / methenyltetrahydrofolate cyclohydrolase: K751_03505.
Step 4: 10-Formyltetrahydrofolate <=> Tetrahydrofolate. Reaction R00943. No gene is listed for this step.

Further reactions
- 5,10-Methylenetetrahydrofolate <=> Tetrahydrofolate. 5,10-Methylenetetrahydrofolate + dUMP + NADPH + H+ <=> Tetrahydrofolate + dTMP + NADP+ (R06613, EC 2.1.1.148). Catalysed by thymidylate synthase (FAD): K751_00095.
- Folinic acid => 5,10-Methenyltetrahydrofolate. ATP + Folinic acid + H+ <=> ADP + Orthophosphate + 5,10-Methenyltetrahydrofolate (R02301, EC 6.3.3.2). Catalysed by 5-formyltetrahydrofolate cyclo-ligase: K751_04460.
- 10-Formyltetrahydrofolate => Tetrahydrofolate. 10-Formyltetrahydrofolate + H2O <=> Formate + Tetrahydrofolate (R00944, EC 3.5.1.10). Catalysed by formyltetrahydrofolate deformylase: K751_00630.
- 10-Formyltetrahydrofolate => Tetrahydrofolate. L-Methionyl-tRNA + 10-Formyltetrahydrofolate <=> Tetrahydrofolate + N-Formylmethionyl-tRNA (R03940, EC 2.1.2.9). Catalysed by methionyl-tRNA formyltransferase: K751_01930.
